Lipopolysaccharide Biosynthesis / Recycling in Burkholderiales bacterium
Subsystem of Burkholderiales bacterium 1_1_47 (cgj-tang/MAMBO_MCMC_run), a genome-scale metabolic model of Burkholderiales bacterium. It holds 15 reactions and 15 genes.
The model file names no subsystems; reactions are grouped by the subsystem or pathway that their identifiers have in BiGG, VMH, KEGG or MetaCyc, so a group may be only a fragment of its pathway.

1. Endotoxin Synthesis (lauroyl transferase), EC 2.3.1.-
   Dodecanoyl-ACP (n-C12:0ACP) + KDO(2)-lipid IV(A) => acyl carrier protein + KDO(2)-lipid IV(A) with laurate  (cytosol)
   Genes: 0000000.0.peg.169

2. UDP-N-acetylglucosamine acyltransferase, EC 2.3.1.129
   (R)-3-Hydroxytetradecanoyl-[acyl-carrier protein] + UDP-N-acetyl-alpha-D-glucosamine(2-) <=> acyl carrier protein + UDP-3-O-(3-hydroxytetradecanoyl)-N-acetylglucosamine  (cytosol)
   Genes: 0000000.0.peg.1990

3. UDP-3-O-acetylglucosamine deacetylase, EC 3.5.1.108
   H2O + UDP-3-O-(3-hydroxytetradecanoyl)-N-acetylglucosamine => acetate + UDP-3-O-(3-hydroxytetradecanoyl)-D-glucosamine  (cytosol)
   Genes: 0000000.0.peg.2160

4. UDP-3-O-(3-hydroxymyristoyl)glucosamine acyltransferase, EC 2.3.1.191
   (R)-3-Hydroxytetradecanoyl-[acyl-carrier protein] + UDP-3-O-(3-hydroxytetradecanoyl)-D-glucosamine => acyl carrier protein + H+ + UDP-2,3-bis(3-hydroxytetradecanoyl)glucosamine  (cytosol)
   Genes: 0000000.0.peg.1988

5. Lipid A disaccaride synthase, EC 2.4.1.182
   2,3-Bis(3-hydroxytetradecanoyl)-beta-D-glucosaminyl 1-phosphate + UDP-2,3-bis(3-hydroxytetradecanoyl)glucosamine => H+ + Lipid A Disaccharide + UDP  (cytosol)
   Genes: 0000000.0.peg.1991

6. Tetraacyldisaccharide 4kinase, EC 2.7.1.130
   ATP + Lipid A Disaccharide => ADP + H+ + 2,3,23-Tetrakis(beta-hydroxymyristoyl)-D-glucosaminyl-1,6-beta-D-glucosamine 1,4-bisphosphate  (cytosol)
   Genes: 0000000.0.peg.1636

7. 3-deoxy-D-manno-octulosonic acid transferase, EC 2.4.99.12
   CMP-3-deoxy-D-manno-octulosonate + 2,3,23-Tetrakis(beta-hydroxymyristoyl)-D-glucosaminyl-1,6-beta-D-glucosamine 1,4-bisphosphate => CMP + H+ + KDO-lipid IV(A)  (cytosol)
   Genes: 0000000.0.peg.101

8. UDP-sugar hydrolase, EC 3.6.1.45
   H2O + UDP-2,3-bis(3-hydroxytetradecanoyl)glucosamine => 2 H+ + 2,3-Bis(3-hydroxytetradecanoyl)-beta-D-glucosaminyl 1-phosphate + UMP  (cytosol)
   Genes: 0000000.0.peg.431

9. D-glycero-D-manno-heptose 7-phosphate kinase, EC 2.7.1.167, 2.7.7.70
   ATP + D-Glycero-D-manno-heptose 7-phosphate => ADP + D-Glycero-D-manno-heptose 1,7-bisphosphate + H+  (cytosol)
   Genes: 0000000.0.peg.104 and 0000000.0.peg.107

10. D-glycero-D-manno-heptose 1,7-bisphosphate phosphatase, EC 3.1.3.82, 3.1.3.83
   D-Glycero-D-manno-heptose 1,7-bisphosphate + H2O => D-Glycero-D-manno-heptose 1-phosphate + phosphate  (cytosol)
   Genes: 0000000.0.peg.106

11. D-glycero-D-manno-hepose 1-phosphate adenyltransferase, EC 2.7.1.167, 2.7.7.70
   ATP + D-Glycero-D-manno-heptose 1-phosphate + H+ => ADP-D-glycero-D-manno-heptose + Diphosphate  (cytosol)
   Genes: 0000000.0.peg.104 and 0000000.0.peg.107

12. ADP-D-glycero-D-manno-heptose epimerase, EC 5.1.3.20
   ADP-D-glycero-D-manno-heptose => ADP-L-glycero-D-manno-heptose  (cytosol)
   Genes: 0000000.0.peg.105

13. heptosyltransferase I (LPS core synthesis), EC 2.4.1.-
   ADP-L-glycero-D-manno-heptose + KDO(2)-lipid (A) => ADP + H+ + heptosyl-kdo2-lipidA  (cytosol)
   Genes: 0000000.0.peg.102

14. 3-deoxy-manno-octulosonate-8-phosphatase, EC 3.1.3.45
   H2O + 3-Deoxy-D-manno-octulosonate 8-phosphate => 3-Deoxy-D-manno-2-octulosonate + phosphate  (cytosol)
   Genes: 0000000.0.peg.138

15. 3-deoxy-manno-octulosonate cytidylyltransferase, EC 2.7.7.38
   CTP + 3-Deoxy-D-manno-2-octulosonate => CMP-3-deoxy-D-manno-octulosonate + Diphosphate  (cytosol)
   Genes: 0000000.0.peg.1634